AGORA2 Enterobacter aerogenes FGI35: Phenylpropanoid biosynthesis
Organism: Enterobacter aerogenes FGI35
4 reactions and 2 genes.

1. Coniferyl aldehyde:NADP oxidoreductase
   Coniferaldehyde + Water + Nicotinamide adenine dinucleotide phosphate <=> Ferulate + 2 proton + Nicotinamide adenine dinucleotide phosphate - reduced  (cytosol)
   Genes: hemA [WP_015367110.1] or ENTAE_RS0115840

2. Coniferyl aldehyde:NAD oxidoreductase
   Coniferaldehyde + Water + Nicotinamide adenine dinucleotide <=> Ferulate + 2 proton + Nicotinamide adenine dinucleotide - reduced  (cytosol)
   Genes: hemA [WP_015367110.1] or ENTAE_RS0115840

3. sinapoyl aldehyde:NADP oxidoreductase
   Water + Nicotinamide adenine dinucleotide phosphate + Sinapaldehyde <=> 2 proton + Nicotinamide adenine dinucleotide phosphate - reduced + Sinapate  (cytosol)
   Genes: hemA [WP_015367110.1] or ENTAE_RS0115840

4. sinapoyl aldehyde:NAD oxidoreductase
   Water + Nicotinamide adenine dinucleotide + Sinapaldehyde <=> 2 proton + Nicotinamide adenine dinucleotide - reduced + Sinapate  (cytosol)
   Genes: hemA [WP_015367110.1] or ENTAE_RS0115840

Genes: hemA, ENTAE_RS0115840